GCA_900475675.1 (dienerlab/2026_strain_course): PWY-8017-2
Organism: an organism or community that the file does not name
9 reactions and 2 genes.

1. L-Aspartate:2-oxoglutarate aminotransferase, EC 2.6.1.1, 2.6.1.57, 2.6.1.27
   2-Oxoglutarate + L-Aspartate <-> L-Glutamate + Oxaloacetate  (cytosol)
   Genes: LS483403_1_1180 or LS483403_1_21
   KEGG R00355; MetaNetX MNXR96079

2. L-Tryptophan:2-oxoglutarate aminotransferase, EC 2.6.1.1, 2.6.1.57, 2.6.1.27
   2-Oxoglutarate + L-Tryptophan <-> L-Glutamate + Indolepyruvate  (cytosol)
   Genes: LS483403_1_1180 or LS483403_1_21
   KEGG R00684; MetaNetX MNXR104947

3. L-Phenylalanine:2-oxoglutarate aminotransferase, EC 2.6.1.1, 2.6.1.57, 2.6.1.27
   2-Oxoglutarate + L-Phenylalanine <-> L-Glutamate + Phenylpyruvate  (cytosol)
   Genes: LS483403_1_1180 or LS483403_1_21
   MetaNetX MNXR102631

4. L-Tyrosine:2-oxoglutarate aminotransferase, EC 2.6.1.1, 2.6.1.57, 2.6.1.27
   2-Oxoglutarate + L-Tyrosine <-> L-Glutamate + p-hydroxyphenylpyruvate  (cytosol)
   Genes: LS483403_1_1180 or LS483403_1_21
   KEGG R00734; MetaNetX MNXR105000

5. L-Cysteine:2-oxoglutarate aminotransferase, EC 2.6.1.1, 2.6.1.57, 2.6.1.27
   2-Oxoglutarate + L-Cysteine <-> L-Glutamate + Mercaptopyruvate  (cytosol)
   Genes: LS483403_1_1180 or LS483403_1_21
   KEGG R00895, R00896; MetaNetX MNXR96990

6. L-Cysteate:2-oxoglutarate aminotransferase, EC 2.6.1.1, 2.6.1.57, 2.6.1.27
   2-Oxoglutarate + L-Cysteate <-> L-Glutamate + 3-Sulfopyruvate  (cytosol)
   Genes: LS483403_1_1180 or LS483403_1_21
   KEGG R02433; MetaNetX MNXR95161

7. 3-Sulfino-L-alanine:2-oxoglutarate aminotransferase, EC 2.6.1.1, 2.6.1.57, 2.6.1.27
   2-Oxoglutarate + 3-Sulfinoalanine <-> L-Glutamate + 3-Sulfinopyruvate  (cytosol)
   Genes: LS483403_1_1180 or LS483403_1_21
   KEGG R02619; MetaNetX MNXR107620

8. 5-Hydroxy-L-tryptophan:2-oxoglutarate aminotransferase, EC 2.6.1.1, 2.6.1.57, 2.6.1.27
   2-Oxoglutarate + 5-Hydroxy-L-tryptophan <-> L-Glutamate + 5-Hydroxyindolepyruvate  (cytosol)
   Genes: LS483403_1_1180 or LS483403_1_21
   MetaNetX MNXR107675

9. L-erythro-4-Hydroxyglutamate:2-oxoglutarate aminotransferase, EC 2.6.1.1, 2.6.1.57, 2.6.1.27
   2-Oxoglutarate + (2S,4R)-2-amino-4-hydroxypentanedioate <-> L-Glutamate + (2R)-2-hydroxy-4-oxopentanedioate  (cytosol)
   Genes: LS483403_1_1180 or LS483403_1_21

Genes: LS483403_1_1180, LS483403_1_21